One subsystem of AGORA2 Clostridium butyricum 60E 3, a genome-scale metabolic model of Clostridium butyricum 60E 3, version 2.01: 14 reactions and 13 genes.

1. 1-deoxy-D-xylulose 5-phosphate synthase, EC 4.1.3.37
   Glyceraldehyde 3-phosphate + H+ + Pyruvate -> CO2 + 1-deoxy-D-xylulose 5-phosphate  (cytosol)
   Genes: 997898.4.1543.peg or 997898.4.30.peg

2. 1-deoxy-D-xylulose reductoisomerase, reversible, EC 1.1.1.267
   1-deoxy-D-xylulose 5-phosphate + H+ + NADPH <-> 2-C-methyl-D-erythritol 4-phosphate + NADP+  (cytosol)
   Genes: HMPREF1084_RS02975 or FF104_RS05750

3. 2-C-methyl-D-erythritol 4-phosphate cytidylyltransferase, EC 2.7.7.60
   2-C-methyl-D-erythritol 4-phosphate + CTP + H+ -> 4-(cytidine 5-diphospho)-2-C-methyl-D-erythritol + Diphosphate  (cytosol)
   Genes: ispD or HMPREF1084_RS17670

4. 4-(cytidine 5-diphospho)-2-C-methyl-D-erythritol kinase, EC 2.7.1.148
   4-(cytidine 5-diphospho)-2-C-methyl-D-erythritol + ATP -> 2-phospho-4-(cytidine 5-diphospho)-2-C-methyl-D-erythritol + ADP + H+  (cytosol)
   Genes: HMPREF1084_RS16180

5. 2-C-methyl-D-erythritol 2,4-cyclodiphosphate synthase, EC 4.6.1.12
   2-phospho-4-(cytidine 5-diphospho)-2-C-methyl-D-erythritol -> 2-C-methyl-D-erythritol 2,4-cyclodiphosphate + CMP  (cytosol)
   Genes: HMPREF1084_RS18375 or ispF

6. 2C-methyl-D-erythritol 2,4 cyclodiphosphate dehydratase, EC 1.17.7.1
   2-C-methyl-D-erythritol 2,4-cyclodiphosphate + NADH -> 1-hydroxy-2-methyl-2-(E)-butenyl 4-diphosphate + H2O + NAD+  (cytosol)
   Genes: HMPREF1084_RS02985

7. 1-hydroxy-2-methyl-2-(E)-butenyl 4-diphosphate reductase (dmpp), EC 1.17.1.2
   1-hydroxy-2-methyl-2-(E)-butenyl 4-diphosphate + H+ + NADH -> Dimethylallyl diphosphate + H2O + NAD+  (cytosol)
   Genes: HMPREF1084_RS05220 or FF104_RS08260

8. 4-hydroxy-3-methylbut-2-enyl diphosphate reductase (NADP), reversible, EC 1.17.1.2
   1-hydroxy-2-methyl-2-(E)-butenyl 4-diphosphate + H+ + NADPH <-> Dimethylallyl diphosphate + H2O + NADP+  (cytosol)
   Genes: HMPREF1084_RS05220 or FF104_RS08260

9. dimethylallyl-diphosphate:leachianone-G 2-dimethylallyltransferase
   Dimethylallyl diphosphate + Leachianone G <-> Diphosphate + Sophoraflavanone G  (cytosol)
   Genes: HMPREF1084_RS05295

10. 1-hydroxy-2-methyl-2-(E)-butenyl 4-diphosphate reductase (ipdp), EC 1.17.1.2
   1-hydroxy-2-methyl-2-(E)-butenyl 4-diphosphate + H+ + NADH -> H2O + Isopentenyl diphosphate + NAD+  (cytosol)
   Genes: FF104_RS08260 or HMPREF1084_RS05220

11. all-trans-Heptaprenyltransferase, EC 2.5.1.90
   all-trans-Heptaprenyl diphosphate + Isopentenyl diphosphate -> all-trans-Octaprenyl diphosphate + Diphosphate  (cytosol)

12. trans-hexaprenyltranstransferase, EC 2.5.1.30
   all-trans-Hexaprenyl diphosphate + Isopentenyl diphosphate -> all-trans-Heptaprenyl diphosphate + Diphosphate  (cytosol)

13. Hexaprenyl-pyrophosphate-synthase, EC 2.5.1.83
   Farnesyl diphosphate + 3 Isopentenyl diphosphate -> all-trans-Hexaprenyl diphosphate + 3 Diphosphate  (cytosol)

14. isopentenyl-diphosphateNAD(P)+ oxidoreductase, EC 1.17.1.2
   1-hydroxy-2-methyl-2-(E)-butenyl 4-diphosphate + H+ + NADPH -> H2O + Isopentenyl diphosphate + NADP+  (cytosol)
   Genes: FF104_RS08260 or HMPREF1084_RS05220

Subsystem: Terpenoid backbone biosynthesis